# Nitrogen cycle - Neisseria meningitidis 510612 (serogroup A)
KEGG pathway nmx01310
Organism: Neisseria meningitidis 510612 (serogroup A) (Prokaryotes > Bacteria > Betaproteobacteria > Neisseria)
The steps and any description are KEGG's general ones. This genome's genes are matched to them by orthology.
Only part of this genome's gene assignments is listed here.
Class: Pathway map

[Reactions]
Nitrite => Nitric oxide. Nitric oxide + H2O + Ferricytochrome c <=> Nitrite + Ferrocytochrome c + H+ (R00783, EC 1.7.2.1). Catalysed by nitrite reductase (NO-forming): aniA (NMA510612_2118).
Nitrite => Nitric oxide. Nitric oxide + H2O + Oxidized azurin <=> Nitrite + Reduced azurin + H+ (R00785, EC 1.7.2.1). Catalysed by nitrite reductase (NO-forming): aniA.
Nitric oxide => Nitrous oxide. 2 Nitric oxide + 2 Ferrocytochrome c + 2 H+ <=> Nitrous oxide + 2 Ferricytochrome c + H2O (R00294, EC 1.7.2.5). Catalysed by nitric oxide reductase subunit B: norB (NMA510612_2117).
